53346.53 (emmamglass/PATHGENN): Vitamin B6 metabolism
Organism: Enterococcus mundtii
6 reactions and 5 genes.
The model file names no subsystems; reactions are grouped by the subsystem or pathway that their identifiers have in BiGG, VMH, KEGG or MetaCyc, so a group may be only a fragment of its pathway.
The model names genes by KEGG entries, such as rhj:HZY79_12550. These are probably homologs, not this organism's own genes.

reaction | equation | compartment | EC | gene rule | PMID
NAD-dependent threonine 4-phosphate dehydrogenase | 4-(Phosphonooxy)-threonine + NAD <-> 2-Amino-3-oxo-4-phosphonooxybutyrate + NADH + H+ | cytosol | 1.1.1.262 | rhj:HZY79_12550 | -
rxn05116 | H+ + 2-Amino-3-oxo-4-phosphonooxybutyrate -> 3-Amino-2-oxopropyl phosphate + CO2 | cytosol | - | rhj:HZY79_12550 | -
2.7.1.35 (Plastidal) | Pyridoxol + ATP <-> Pyridoxine phosphate + ADP + H+ | cytosol | 2.7.1.-, 2.7.1.35 | emu:EMQU_1405 | -
2.7.1.35 (Plastidal) | PM + ATP <-> Pyridoxamine phosphate + ADP + H+ | cytosol | 2.7.1.35 | emu:EMQU_1405 | -
PYRIDOXINE-4-DEHYDROGENASE-RXN | NADP + Pyridoxol <-> NADPH + H+ + Pyridoxal | cytosol | 1.1.1.65 | rru:Rru_A1059 or eda:GWR55_17120 or bur:Bcep18194_B2855 | -
Rxnbwi-11.D | Pyridoxal + ATP <-> Pyridoxal phosphate + ADP + H+ | cytosol | 2.7.1.35 | emu:EMQU_1405 | -